B. fragilis ATCC 25285 (complicatedZ/CGP): One carbon pool by folate
Organism: an organism or community that the file does not name
10 reactions and 8 genes.
The model file names no subsystems; reactions are grouped by the subsystem or pathway that their identifiers have in BiGG, VMH, KEGG or MetaCyc, so a group may be only a fragment of its pathway.

1. Formate:tetrahydrofolate ligase (ADP-forming) (rxn00690_c0), EC 6.3.4.3
   ATP + Formate + Tetrahydrofolate -> ADP + Phosphate + 10-Formyltetrahydrofolate  (cytosol)
   Genes: IDFEBDIA_02190

2. 5,10-Methenyltetrahydrofolate 5-hydrolase(decyclizing) (rxn01211_c0), EC 3.5.4.9
   H2O + 5-10-Methenyltetrahydrofolate <-> H+ + 10-Formyltetrahydrofolate  (cytosol)
   Genes: IDFEBDIA_03046

3. rxn03005 (rxn03005_c0), EC 2.1.2.2
   2 H+ + Tetrahydrofolate + N-Formyl-GAR <-> H2O + 5-10-Methenyltetrahydrofolate + GAR  (cytosol)
   Genes: IDFEBDIA_00170

4. S-Aminomethyldihydrolipoylprotein:(6S)-tetrahydrofolate aminomethyltransferase (ammonia-forming) (rxn01652_c0), EC 2.1.2.10
   H2O + 5-10-Methenyltetrahydrofolate <-> H+ + 5-Formyltetrahydrofolate  (cytosol)
   Genes: IDFEBDIA_02193

5. 5-Formyltetrahydrofolate cyclo-ligase (ADP-forming) (rxn01653_c0), EC 6.3.3.2
   ATP + 5-Formyltetrahydrofolate -> ADP + Phosphate + 5-10-Methenyltetrahydrofolate  (cytosol)
   Genes: IDFEBDIA_00852

6. 5,10-methylenetetrahydrofolate:NADP+ oxidoreductase (rxn00907_c0), EC 1.5.1.5
   NADP + 5-10-Methylenetetrahydrofolate <-> NADPH + 5-10-Methenyltetrahydrofolate  (cytosol)
   Genes: IDFEBDIA_03046

7. 5-Formiminotetrahydrofolate ammonia-lyase (cyclizing) (rxn01654_c0), EC 4.3.1.4
   NH3 + 5-10-Methenyltetrahydrofolate -> 2 H+ + 5-Formiminotetrahydrofolate  (cytosol)
   Genes: IDFEBDIA_04009

8. 5,6,7,8-Tetrahydrofolate:NADP+ oxidoreductase (rxn00686_c0), EC 1.5.1.3
   NADP + Tetrahydrofolate <-> NADPH + H+ + Dihydrofolate  (cytosol)
   Genes: IDFEBDIA_01203

9. Dihydrofolate:NADP+ oxidoreductase (rxn01602_c0), EC 1.5.1.3
   NADP + Dihydrofolate <-> NADPH + H+ + Folate  (cytosol)
   Genes: IDFEBDIA_01203

10. 5-methyltetrahydrofolate:NADP+ oxidoreductase (rxn00910_c0), EC 1.5.1.20
   NADP + 5-Methyltetrahydrofolate <-> NADPH + H+ + 5-10-Methylenetetrahydrofolate  (cytosol)
   Genes: IDFEBDIA_03919

Genes: IDFEBDIA_00852, IDFEBDIA_02190, IDFEBDIA_00170, IDFEBDIA_02193, IDFEBDIA_01203, IDFEBDIA_03919, IDFEBDIA_03046, IDFEBDIA_04009